Metabolic pathways - Paucibacter sp. KCTC 42545 (part 1 of 8)
KEGG pathway pkt01100
Organism: Paucibacter sp. KCTC 42545 (Prokaryotes > Bacteria > Betaproteobacteria > Roseateles)
Genes are placed on KEGG's reference pathway by orthology. The organism may not use every step.
Only part of this genome's gene assignments is listed here.
Class: Pathway map

Fatty acid biosynthesis, elongation (module M00083, complete in this genome)
1. Acetyl-[acyl-carrier protein] + Malonyl-[acyl-carrier protein] <=> Acetoacetyl-[acp]. Acetyl-[acyl-carrier protein] + Malonyl-[acyl-carrier protein] <=> Acetoacetyl-[acp] + CO2 + Acyl-carrier protein (R04355, EC 2.3.1.179). Catalysed by 3-oxoacyl-[acyl-carrier-protein] synthase II: AT984_02310.
2. Acetoacetyl-[acp] <=> (3R)-3-Hydroxybutanoyl-[acyl-carrier protein]. (3R)-3-Hydroxybutanoyl-[acyl-carrier protein] + NADP+ <=> Acetoacetyl-[acp] + NADPH + H+ (R04533, EC 1.1.1.100). Catalysed by 3-oxoacyl-[acyl-carrier protein] reductase: fabG (AT984_02300), AT984_09250, AT984_09285, AT984_11120.
3. (3R)-3-Hydroxybutanoyl-[acyl-carrier protein] <=> But-2-enoyl-[acyl-carrier protein]. (3R)-3-Hydroxybutanoyl-[acyl-carrier protein] <=> But-2-enoyl-[acyl-carrier protein] + H2O (R04428, EC 4.2.1.59). Catalysed by 3-hydroxyacyl-[acyl-carrier-protein] dehydratase: AT984_12435.
4. But-2-enoyl-[acyl-carrier protein] <=> Butyryl-[acp]. Butyryl-[acp] + NAD+ <=> But-2-enoyl-[acyl-carrier protein] + NADH + H+ (R04429, EC 1.3.1.9). Catalysed by enoyl-[acyl-carrier protein] reductase I: AT984_00705, AT984_08645. Alternatively: Butyryl-[acp] + NADP+ <=> But-2-enoyl-[acyl-carrier protein] + NADPH + H+ (R04430, EC 1.3.1.10). Catalysed by enoyl-[acyl-carrier protein] reductase I: AT984_00705, AT984_08645.
5. Butyryl-[acp] + Malonyl-[acyl-carrier protein] <=> 3-Oxohexanoyl-[acp]. Butyryl-[acp] + Malonyl-[acyl-carrier protein] <=> 3-Oxohexanoyl-[acp] + CO2 + Acyl-carrier protein (R04952, EC 2.3.1.179). Catalysed by 3-oxoacyl-[acyl-carrier-protein] synthase II: AT984_02310.
6. 3-Oxohexanoyl-[acp] <=> (3R)-3-Hydroxyhexanoyl-[acyl-carrier protein]. (3R)-3-Hydroxyhexanoyl-[acyl-carrier protein] + NADP+ <=> 3-Oxohexanoyl-[acp] + NADPH + H+ (R04953, EC 1.1.1.100). Catalysed by 3-oxoacyl-[acyl-carrier protein] reductase: fabG, AT984_09250, AT984_09285, AT984_11120.
7. (3R)-3-Hydroxyhexanoyl-[acyl-carrier protein] <=> trans-Hex-2-enoyl-[acp]. (3R)-3-Hydroxyhexanoyl-[acyl-carrier protein] <=> trans-Hex-2-enoyl-[acp] + H2O (R04954, EC 4.2.1.59). Catalysed by 3-hydroxyacyl-[acyl-carrier-protein] dehydratase: AT984_12435.
8. trans-Hex-2-enoyl-[acp] <=> Hexanoyl-[acp]. Hexanoyl-[acp] + NAD+ <=> trans-Hex-2-enoyl-[acp] + NADH + H+ (R04955, EC 1.3.1.9). Catalysed by enoyl-[acyl-carrier protein] reductase I: AT984_00705, AT984_08645. Alternatively: Hexanoyl-[acp] + NADP+ <=> trans-Hex-2-enoyl-[acp] + NADPH + H+ (R04956, EC 1.3.1.10). Catalysed by enoyl-[acyl-carrier protein] reductase I: AT984_00705, AT984_08645.
9. Hexanoyl-[acp] + Malonyl-[acyl-carrier protein] <=> 3-Oxooctanoyl-[acp]. Hexanoyl-[acp] + Malonyl-[acyl-carrier protein] <=> 3-Oxooctanoyl-[acp] + CO2 + Acyl-carrier protein (R04957, EC 2.3.1.179). Catalysed by 3-oxoacyl-[acyl-carrier-protein] synthase II: AT984_02310.
10. 3-Oxooctanoyl-[acp] <=> (3R)-3-Hydroxyoctanoyl-[acyl-carrier protein]. (3R)-3-Hydroxyoctanoyl-[acyl-carrier protein] + NADP+ <=> 3-Oxooctanoyl-[acp] + NADPH + H+ (R04536, EC 1.1.1.100). Catalysed by 3-oxoacyl-[acyl-carrier protein] reductase: fabG, AT984_09250, AT984_09285, AT984_11120.
11. (3R)-3-Hydroxyoctanoyl-[acyl-carrier protein] <=> trans-Oct-2-enoyl-[acp]. (3R)-3-Hydroxyoctanoyl-[acyl-carrier protein] <=> trans-Oct-2-enoyl-[acp] + H2O (R04537, EC 4.2.1.59). Catalysed by 3-hydroxyacyl-[acyl-carrier-protein] dehydratase: AT984_12435.
12. trans-Oct-2-enoyl-[acp] <=> Octanoyl-[acp]. Octanoyl-[acp] + NAD+ <=> trans-Oct-2-enoyl-[acp] + NADH + H+ (R04958, EC 1.3.1.9). Catalysed by enoyl-[acyl-carrier protein] reductase I: AT984_00705, AT984_08645. Alternatively: Octanoyl-[acp] + NADP+ <=> trans-Oct-2-enoyl-[acp] + NADPH + H+ (R04959, EC 1.3.1.10). Catalysed by enoyl-[acyl-carrier protein] reductase I: AT984_00705, AT984_08645.
13. Octanoyl-[acp] + Malonyl-[acyl-carrier protein] <=> 3-Oxodecanoyl-[acp]. Octanoyl-[acp] + Malonyl-[acyl-carrier protein] <=> 3-Oxodecanoyl-[acp] + CO2 + Acyl-carrier protein (R04960, EC 2.3.1.179). Catalysed by 3-oxoacyl-[acyl-carrier-protein] synthase II: AT984_02310.
14. 3-Oxodecanoyl-[acp] <=> (3R)-3-Hydroxydecanoyl-[acyl-carrier protein]. (3R)-3-Hydroxydecanoyl-[acyl-carrier protein] + NADP+ <=> 3-Oxodecanoyl-[acp] + NADPH (R04534, EC 1.1.1.100). Catalysed by 3-oxoacyl-[acyl-carrier protein] reductase: fabG, AT984_09250, AT984_09285, AT984_11120.
15. (3R)-3-Hydroxydecanoyl-[acyl-carrier protein] <=> trans-Dec-2-enoyl-[acp]. (3R)-3-Hydroxydecanoyl-[acyl-carrier protein] <=> trans-Dec-2-enoyl-[acp] + H2O (R04535, EC 4.2.1.59). Catalysed by 3-hydroxyacyl-[acyl-carrier-protein] dehydratase: AT984_12435.
16. trans-Dec-2-enoyl-[acp] <=> Decanoyl-[acp]. Decanoyl-[acp] + NAD+ <=> trans-Dec-2-enoyl-[acp] + NADH + H+ (R04961, EC 1.3.1.9). Catalysed by enoyl-[acyl-carrier protein] reductase I: AT984_00705, AT984_08645. Alternatively: Decanoyl-[acp] + NADP+ <=> trans-Dec-2-enoyl-[acp] + NADPH + H+ (R04962, EC 1.3.1.10). Catalysed by enoyl-[acyl-carrier protein] reductase I: AT984_00705, AT984_08645.
17. Decanoyl-[acp] + Malonyl-[acyl-carrier protein] <=> 3-Oxododecanoyl-[acp]. Decanoyl-[acp] + Malonyl-[acyl-carrier protein] <=> 3-Oxododecanoyl-[acp] + CO2 + Acyl-carrier protein (R04963, EC 2.3.1.179). Catalysed by 3-oxoacyl-[acyl-carrier-protein] synthase II: AT984_02310.
18. 3-Oxododecanoyl-[acp] <=> (3R)-3-Hydroxydodecanoyl-[acyl-carrier protein]. (3R)-3-Hydroxydodecanoyl-[acyl-carrier protein] + NADP+ <=> 3-Oxododecanoyl-[acp] + NADPH + H+ (R04964, EC 1.1.1.100). Catalysed by 3-oxoacyl-[acyl-carrier protein] reductase: fabG, AT984_09250, AT984_09285, AT984_11120.
19. (3R)-3-Hydroxydodecanoyl-[acyl-carrier protein] <=> trans-Dodec-2-enoyl-[acp]. (3R)-3-Hydroxydodecanoyl-[acyl-carrier protein] <=> trans-Dodec-2-enoyl-[acp] + H2O (R04965, EC 4.2.1.59). Catalysed by 3-hydroxyacyl-[acyl-carrier-protein] dehydratase: AT984_12435.
20. trans-Dodec-2-enoyl-[acp] <=> Dodecanoyl-[acyl-carrier protein]. Dodecanoyl-[acyl-carrier protein] + NAD+ <=> trans-Dodec-2-enoyl-[acp] + NADH + H+ (R04724, EC 1.3.1.9). Catalysed by enoyl-[acyl-carrier protein] reductase I: AT984_00705, AT984_08645. Alternatively: Dodecanoyl-[acyl-carrier protein] + NADP+ <=> trans-Dodec-2-enoyl-[acp] + NADPH + H+ (R04725, EC 1.3.1.10). Catalysed by enoyl-[acyl-carrier protein] reductase I: AT984_00705, AT984_08645.
21. Dodecanoyl-[acyl-carrier protein] + Malonyl-[acyl-carrier protein] <=> 3-Oxotetradecanoyl-[acp]. Dodecanoyl-[acyl-carrier protein] + Malonyl-[acyl-carrier protein] <=> 3-Oxotetradecanoyl-[acp] + CO2 + Acyl-carrier protein (R04726, EC 2.3.1.179). Catalysed by 3-oxoacyl-[acyl-carrier-protein] synthase II: AT984_02310.
22. 3-Oxotetradecanoyl-[acp] <=> (3R)-3-Hydroxytetradecanoyl-[acyl-carrier protein]. (3R)-3-Hydroxytetradecanoyl-[acyl-carrier protein] + NADP+ <=> 3-Oxotetradecanoyl-[acp] + NADPH + H+ (R04566, EC 1.1.1.100). Catalysed by 3-oxoacyl-[acyl-carrier protein] reductase: fabG, AT984_09250, AT984_09285, AT984_11120.
23. (3R)-3-Hydroxytetradecanoyl-[acyl-carrier protein] <=> trans-Tetradec-2-enoyl-[acp]. (3R)-3-Hydroxytetradecanoyl-[acyl-carrier protein] <=> trans-Tetradec-2-enoyl-[acp] + H2O (R04568, EC 4.2.1.59). Catalysed by 3-hydroxyacyl-[acyl-carrier-protein] dehydratase: AT984_12435.
24. trans-Tetradec-2-enoyl-[acp] <=> Tetradecanoyl-[acp]. Tetradecanoyl-[acp] + NAD+ <=> trans-Tetradec-2-enoyl-[acp] + NADH + H+ (R04966, EC 1.3.1.9). Catalysed by enoyl-[acyl-carrier protein] reductase I: AT984_00705, AT984_08645. Alternatively: Tetradecanoyl-[acp] + NADP+ <=> trans-Tetradec-2-enoyl-[acp] + NADPH + H+ (R04967, EC 1.3.1.10). Catalysed by enoyl-[acyl-carrier protein] reductase I: AT984_00705, AT984_08645.
25. Tetradecanoyl-[acp] + Malonyl-[acyl-carrier protein] <=> 3-Oxohexadecanoyl-[acp]. Tetradecanoyl-[acp] + Malonyl-[acyl-carrier protein] <=> 3-Oxohexadecanoyl-[acp] + CO2 + Acyl-carrier protein (R04968, EC 2.3.1.179). Catalysed by 3-oxoacyl-[acyl-carrier-protein] synthase II: AT984_02310.
26. 3-Oxohexadecanoyl-[acp] <=> (3R)-3-Hydroxypalmitoyl-[acyl-carrier protein]. (3R)-3-Hydroxypalmitoyl-[acyl-carrier protein] + NADP+ <=> 3-Oxohexadecanoyl-[acp] + NADPH + H+ (R04543, EC 1.1.1.100). Catalysed by 3-oxoacyl-[acyl-carrier protein] reductase: fabG, AT984_09250, AT984_09285, AT984_11120.
27. (3R)-3-Hydroxypalmitoyl-[acyl-carrier protein] <=> trans-Hexadec-2-enoyl-[acp]. (3R)-3-Hydroxypalmitoyl-[acyl-carrier protein] <=> trans-Hexadec-2-enoyl-[acp] + H2O (R04544, EC 4.2.1.59). Catalysed by 3-hydroxyacyl-[acyl-carrier-protein] dehydratase: AT984_12435.
28. trans-Hexadec-2-enoyl-[acp] <=> Hexadecanoyl-[acp]. Hexadecanoyl-[acp] + NAD+ <=> trans-Hexadec-2-enoyl-[acp] + NADH + H+ (R04969, EC 1.3.1.9). Catalysed by enoyl-[acyl-carrier protein] reductase I: AT984_00705, AT984_08645. Alternatively: Hexadecanoyl-[acp] + NADP+ <=> trans-Hexadec-2-enoyl-[acp] + NADPH + H+ (R04970, EC 1.3.1.10). Catalysed by enoyl-[acyl-carrier protein] reductase I: AT984_00705, AT984_08645.

beta-Oxidation (module M00087, complete in this genome)
1. Palmitoyl-CoA <=> trans-Hexadec-2-enoyl-CoA. Palmitoyl-CoA + FAD <=> trans-Hexadec-2-enoyl-CoA + FADH2 (R01279, EC 1.3.8.7). Catalysed by acyl-CoA dehydrogenase: AT984_10485, AT984_15330, AT984_17985.
2. trans-Hexadec-2-enoyl-CoA <=> (S)-3-Hydroxyhexadecanoyl-CoA. (S)-3-Hydroxyhexadecanoyl-CoA <=> trans-Hexadec-2-enoyl-CoA + H2O (R04738, EC 4.2.1.17). Catalysed by enoyl-CoA hydratase: AT984_02035; 3-hydroxyacyl-CoA dehydrogenase / enoyl-CoA hydratase / 3-hydroxybutyryl-CoA epimerase: AT984_15340.
3. (S)-3-Hydroxyhexadecanoyl-CoA <=> 3-Oxopalmitoyl-CoA. (S)-3-Hydroxyhexadecanoyl-CoA + NAD+ <=> 3-Oxopalmitoyl-CoA + NADH + H+ (R04737, EC 1.1.1.35). Catalysed by 3-hydroxyacyl-CoA dehydrogenase / enoyl-CoA hydratase / 3-hydroxybutyryl-CoA epimerase: AT984_15340; 3-hydroxyacyl-CoA dehydrogenase: AT984_03255, AT984_14700.
4. 3-Oxopalmitoyl-CoA <=> Tetradecanoyl-CoA + Acetyl-CoA. Tetradecanoyl-CoA + Acetyl-CoA <=> CoA + 3-Oxopalmitoyl-CoA (R03991, EC 2.3.1.16). Catalysed by acetyl-CoA acyltransferase: AT984_03260, AT984_14695.
5. Tetradecanoyl-CoA <=> trans-Tetradec-2-enoyl-CoA. Tetradecanoyl-CoA + FAD <=> trans-Tetradec-2-enoyl-CoA + FADH2 (R03990, EC 1.3.8.7). Catalysed by acyl-CoA dehydrogenase: AT984_10485, AT984_15330, AT984_17985.
6. trans-Tetradec-2-enoyl-CoA <=> (S)-3-Hydroxytetradecanoyl-CoA. (S)-3-Hydroxytetradecanoyl-CoA <=> trans-Tetradec-2-enoyl-CoA + H2O (R04740, EC 4.2.1.17). Catalysed by enoyl-CoA hydratase: AT984_02035; 3-hydroxyacyl-CoA dehydrogenase / enoyl-CoA hydratase / 3-hydroxybutyryl-CoA epimerase: AT984_15340.
7. (S)-3-Hydroxytetradecanoyl-CoA <=> 3-Oxotetradecanoyl-CoA. (S)-3-Hydroxytetradecanoyl-CoA + NAD+ <=> 3-Oxotetradecanoyl-CoA + NADH (R04739, EC 1.1.1.35). Catalysed by 3-hydroxyacyl-CoA dehydrogenase / enoyl-CoA hydratase / 3-hydroxybutyryl-CoA epimerase: AT984_15340; 3-hydroxyacyl-CoA dehydrogenase: AT984_03255, AT984_14700.
8. 3-Oxotetradecanoyl-CoA <=> Lauroyl-CoA + Acetyl-CoA. Lauroyl-CoA + Acetyl-CoA <=> CoA + 3-Oxotetradecanoyl-CoA (R03858, EC 2.3.1.16). Catalysed by acetyl-CoA acyltransferase: AT984_03260, AT984_14695.
9. Lauroyl-CoA <=> 2-trans-Dodecenoyl-CoA. Lauroyl-CoA + FAD <=> 2-trans-Dodecenoyl-CoA + FADH2 (R03857, EC 1.3.8.7). Catalysed by acyl-CoA dehydrogenase: AT984_10485, AT984_15330, AT984_17985.
10. 2-trans-Dodecenoyl-CoA <=> (S)-3-Hydroxydodecanoyl-CoA. (S)-3-Hydroxydodecanoyl-CoA <=> 2-trans-Dodecenoyl-CoA + H2O (R04170, EC 4.2.1.17). Catalysed by enoyl-CoA hydratase: AT984_02035; 3-hydroxyacyl-CoA dehydrogenase / enoyl-CoA hydratase / 3-hydroxybutyryl-CoA epimerase: AT984_15340.
11. (S)-3-Hydroxydodecanoyl-CoA <=> 3-Oxododecanoyl-CoA. (S)-3-Hydroxydodecanoyl-CoA + NAD+ <=> 3-Oxododecanoyl-CoA + NADH + H+ (R04741, EC 1.1.1.35). Catalysed by 3-hydroxyacyl-CoA dehydrogenase / enoyl-CoA hydratase / 3-hydroxybutyryl-CoA epimerase: AT984_15340; 3-hydroxyacyl-CoA dehydrogenase: AT984_03255, AT984_14700.
12. 3-Oxododecanoyl-CoA <=> Decanoyl-CoA + Acetyl-CoA. Decanoyl-CoA + Acetyl-CoA <=> CoA + 3-Oxododecanoyl-CoA (R04742, EC 2.3.1.16). Catalysed by acetyl-CoA acyltransferase: AT984_03260, AT984_14695.
13. Decanoyl-CoA <=> trans-Dec-2-enoyl-CoA. Decanoyl-CoA + FAD <=> trans-Dec-2-enoyl-CoA + FADH2 (R04754, EC 1.3.8.7). Catalysed by acyl-CoA dehydrogenase: AT984_10485, AT984_15330, AT984_17985.
14. trans-Dec-2-enoyl-CoA <=> (S)-Hydroxydecanoyl-CoA. (S)-Hydroxydecanoyl-CoA <=> trans-Dec-2-enoyl-CoA + H2O (R04744, EC 4.2.1.17). Catalysed by enoyl-CoA hydratase: AT984_02035; 3-hydroxyacyl-CoA dehydrogenase / enoyl-CoA hydratase / 3-hydroxybutyryl-CoA epimerase: AT984_15340.
15. (S)-Hydroxydecanoyl-CoA <=> 3-Oxodecanoyl-CoA. (S)-Hydroxydecanoyl-CoA + NAD+ <=> 3-Oxodecanoyl-CoA + NADH + H+ (R04743, EC 1.1.1.35). Catalysed by 3-hydroxyacyl-CoA dehydrogenase: AT984_03255, AT984_14700.
16. 3-Oxodecanoyl-CoA <=> Octanoyl-CoA + Acetyl-CoA. Octanoyl-CoA + Acetyl-CoA <=> CoA + 3-Oxodecanoyl-CoA (R03778, EC 2.3.1.16). Catalysed by acetyl-CoA acyltransferase: AT984_03260, AT984_14695.
17. Octanoyl-CoA <=> trans-Oct-2-enoyl-CoA. Octanoyl-CoA + FAD <=> trans-Oct-2-enoyl-CoA + FADH2 (R03777, EC 1.3.8.7). Catalysed by acyl-CoA dehydrogenase: AT984_10485, AT984_15330, AT984_17985.
18. trans-Oct-2-enoyl-CoA <=> (S)-3-Hydroxyoctanoyl-CoA. (S)-3-Hydroxyoctanoyl-CoA <=> trans-Oct-2-enoyl-CoA + H2O (R04746, EC 4.2.1.17). Catalysed by enoyl-CoA hydratase: AT984_02035; 3-hydroxyacyl-CoA dehydrogenase / enoyl-CoA hydratase / 3-hydroxybutyryl-CoA epimerase: AT984_15340.
19. (S)-3-Hydroxyoctanoyl-CoA <=> 3-Oxooctanoyl-CoA. (S)-3-Hydroxyoctanoyl-CoA + NAD+ <=> 3-Oxooctanoyl-CoA + NADH + H+ (R04745, EC 1.1.1.35). Catalysed by 3-hydroxyacyl-CoA dehydrogenase / enoyl-CoA hydratase / 3-hydroxybutyryl-CoA epimerase: AT984_15340; 3-hydroxyacyl-CoA dehydrogenase: AT984_03255, AT984_14700.
20. 3-Oxooctanoyl-CoA <=> Hexanoyl-CoA + Acetyl-CoA. Hexanoyl-CoA + Acetyl-CoA <=> CoA + 3-Oxooctanoyl-CoA (R04747, EC 2.3.1.16). Catalysed by acetyl-CoA acyltransferase: AT984_03260, AT984_14695.
21. Hexanoyl-CoA <=> trans-Hex-2-enoyl-CoA. Hexanoyl-CoA + FAD <=> trans-Hex-2-enoyl-CoA + FADH2 (R04751, EC 1.3.8.1, 1.3.8.7). Catalysed by butyryl-CoA dehydrogenase: AT984_01100; acyl-CoA dehydrogenase: AT984_10485, AT984_15330, AT984_17985.
22. trans-Hex-2-enoyl-CoA <=> (S)-Hydroxyhexanoyl-CoA. (S)-Hydroxyhexanoyl-CoA <=> trans-Hex-2-enoyl-CoA + H2O (R04749, EC 4.2.1.17). Catalysed by enoyl-CoA hydratase: AT984_02035; 3-hydroxyacyl-CoA dehydrogenase / enoyl-CoA hydratase / 3-hydroxybutyryl-CoA epimerase: AT984_15340.
23. (S)-Hydroxyhexanoyl-CoA <=> 3-Oxohexanoyl-CoA. (S)-Hydroxyhexanoyl-CoA + NAD+ <=> 3-Oxohexanoyl-CoA + NADH + H+ (R04748, EC 1.1.1.35). Catalysed by 3-hydroxyacyl-CoA dehydrogenase / enoyl-CoA hydratase / 3-hydroxybutyryl-CoA epimerase: AT984_15340; 3-hydroxyacyl-CoA dehydrogenase: AT984_03255, AT984_14700.
24. 3-Oxohexanoyl-CoA <=> Butanoyl-CoA + Acetyl-CoA. Acetyl-CoA + Butanoyl-CoA <=> CoA + 3-Oxohexanoyl-CoA (R01177, EC 2.3.1.16, 2.3.1.9). Catalysed by acetyl-CoA C-acetyltransferase: AT984_01000, AT984_03040, AT984_03260, AT984_15335; acetyl-CoA acyltransferase: AT984_03260, AT984_14695.
25. Butanoyl-CoA <=> Crotonoyl-CoA. Butanoyl-CoA + FAD <=> FADH2 + Crotonoyl-CoA (R01175, EC 1.3.8.1, 1.3.8.7). Catalysed by butyryl-CoA dehydrogenase: AT984_01100; acyl-CoA dehydrogenase: AT984_10485, AT984_15330, AT984_17985.
26. Crotonoyl-CoA <=> (S)-3-Hydroxybutanoyl-CoA. (S)-3-Hydroxybutanoyl-CoA <=> Crotonoyl-CoA + H2O (R03026, EC 4.2.1.17). Catalysed by enoyl-CoA hydratase: AT984_02035; 3-hydroxyacyl-CoA dehydrogenase / enoyl-CoA hydratase / 3-hydroxybutyryl-CoA epimerase: AT984_15340.
27. (S)-3-Hydroxybutanoyl-CoA <=> Acetoacetyl-CoA. (S)-3-Hydroxybutanoyl-CoA + NAD+ <=> Acetoacetyl-CoA + NADH + H+ (R01975, EC 1.1.1.35). Catalysed by 3-hydroxyacyl-CoA dehydrogenase / enoyl-CoA hydratase / 3-hydroxybutyryl-CoA epimerase: AT984_15340; 3-hydroxyacyl-CoA dehydrogenase: AT984_03255, AT984_14700.
28. Acetoacetyl-CoA <=> Acetyl-CoA. 2 Acetyl-CoA <=> CoA + Acetoacetyl-CoA (R00238, EC 2.3.1.16, 2.3.1.9). Catalysed by acetyl-CoA C-acetyltransferase: AT984_01000, AT984_03040, AT984_03260, AT984_15335; acetyl-CoA acyltransferase: AT984_03260, AT984_14695.

Tetrahydrofolate biosynthesis, GTP => THF (module M00126, complete in this genome)
1. GTP <=> Formamidopyrimidine nucleoside triphosphate. GTP + H2O <=> Formamidopyrimidine nucleoside triphosphate (R00428, EC 3.5.4.16). Catalysed by GTP cyclohydrolase IA: AT984_16340; GTP cyclohydrolase IB: AT984_03840.
2. Formamidopyrimidine nucleoside triphosphate <=> 2,5-Diaminopyrimidine nucleoside triphosphate. Formamidopyrimidine nucleoside triphosphate + H2O <=> 2,5-Diaminopyrimidine nucleoside triphosphate + Formate (R05046, EC 3.5.4.16). Catalysed by GTP cyclohydrolase IA: AT984_16340; GTP cyclohydrolase IB: AT984_03840.
3. 2,5-Diaminopyrimidine nucleoside triphosphate <=> 2,5-Diamino-6-(5'-triphosphoryl-3',4'-trihydroxy-2'-oxopentyl)-amino-4-oxopyrimidine (R05048, EC 3.5.4.16). Catalysed by GTP cyclohydrolase IA: AT984_16340; GTP cyclohydrolase IB: AT984_03840.
4. 2,5-Diamino-6-(5'-triphosphoryl-3',4'-trihydroxy-2'-oxopentyl)-amino-4-oxopyrimidine <=> 7,8-Dihydroneopterin 3'-triphosphate. 7,8-Dihydroneopterin 3'-triphosphate + H2O <=> 2,5-Diamino-6-(5'-triphosphoryl-3',4'-trihydroxy-2'-oxopentyl)-amino-4-oxopyrimidine (R04639, EC 3.5.4.16). Catalysed by GTP cyclohydrolase IA: AT984_16340; GTP cyclohydrolase IB: AT984_03840.
5. 7,8-Dihydroneopterin 3'-triphosphate <=> Dihydroneopterin phosphate. 7,8-Dihydroneopterin 3'-triphosphate + H2O <=> Dihydroneopterin phosphate + Diphosphate (R04638, EC 3.6.1.67). Catalysed by dihydroneopterin triphosphate diphosphatase: AT984_13480.
6. Dihydroneopterin phosphate <=> 7,8-Dihydroneopterin. Reaction R04621.
Alternative to steps 5-6: 7,8-Dihydroneopterin 3'-triphosphate <=> 7,8-Dihydroneopterin. 7,8-Dihydroneopterin 3'-triphosphate + 3 H2O <=> 7,8-Dihydroneopterin + 3 Orthophosphate (R04620, EC 3.1.3.1). Catalysed by alkaline phosphatase D: AT984_00670, AT984_08690, AT984_16515.
7. 7,8-Dihydroneopterin <=> 6-(Hydroxymethyl)-7,8-dihydropterin. 7,8-Dihydroneopterin <=> Glycolaldehyde + 6-(Hydroxymethyl)-7,8-dihydropterin (R03504, EC 4.1.2.25). Catalysed by 7,8-dihydroneopterin aldolase/epimerase/oxygenase: AT984_01280.
8. 6-(Hydroxymethyl)-7,8-dihydropterin <=> 6-Hydroxymethyl-7,8-dihydropterin diphosphate. ATP + 6-(Hydroxymethyl)-7,8-dihydropterin <=> AMP + 6-Hydroxymethyl-7,8-dihydropterin diphosphate (R03503, EC 2.7.6.3). Catalysed by 2-amino-4-hydroxy-6-hydroxymethyldihydropteridine diphosphokinase: AT984_10220.
9. From the product of step 7: 6-(Hydroxymethyl)-7,8-dihydropterin <=> Dihydropteroate. 6-(Hydroxymethyl)-7,8-dihydropterin + 4-Aminobenzoate <=> Dihydropteroate + H2O (R03066, EC 2.5.1.15). Catalysed by dihydropteroate synthase: AT984_06705.
10. From the product of step 8: 6-Hydroxymethyl-7,8-dihydropterin diphosphate <=> Dihydropteroate. 6-Hydroxymethyl-7,8-dihydropterin diphosphate + 4-Aminobenzoate <=> Diphosphate + Dihydropteroate (R03067, EC 2.5.1.15). Catalysed by dihydropteroate synthase: AT984_06705.
11. Dihydropteroate <=> Dihydrofolate. ATP + Dihydropteroate + L-Glutamate <=> ADP + Orthophosphate + Dihydrofolate (R02237, EC 6.3.2.12, 6.3.2.17). Catalysed by dihydrofolate synthase / folylpolyglutamate synthase: AT984_09050.
12. Dihydrofolate <=> Tetrahydrofolate. Tetrahydrofolate + NAD+ <=> Dihydrofolate + NADH + H+ (R00936, EC 1.5.1.3). Catalysed by dihydrofolate reductase: AT984_08555. Alternatively: Tetrahydrofolate + NADP+ <=> Dihydrofolate + NADPH + H+ (R00939, EC 1.5.1.3). Catalysed by dihydrofolate reductase: AT984_08555.

Valine/isoleucine biosynthesis, pyruvate => valine / 2-oxobutanoate => isoleucine (module M00019, complete in this genome)
1. Pyruvate <=> (S)-2-Acetolactate. (S)-2-Acetolactate + CO2 <=> 2 Pyruvate (R00226, EC 2.2.1.6). Catalysed by acetolactate synthase I/II/III large subunit: AT984_04125, AT984_06570, AT984_11705; acetolactate synthase I/III small subunit: AT984_04130.
2. (S)-2-Acetolactate <=> 3-Hydroxy-3-methyl-2-oxobutanoic acid (R05071, EC 1.1.1.86). Catalysed by ketol-acid reductoisomerase: AT984_04135.
3. 3-Hydroxy-3-methyl-2-oxobutanoic acid => (R)-2,3-Dihydroxy-3-methylbutanoate. (R)-2,3-Dihydroxy-3-methylbutanoate + NADP+ <=> 3-Hydroxy-3-methyl-2-oxobutanoic acid + NADPH + H+ (R04440, EC 1.1.1.86). Catalysed by ketol-acid reductoisomerase: AT984_04135.
Alternative to steps 2-3: (S)-2-Acetolactate => (R)-2,3-Dihydroxy-3-methylbutanoate. (R)-2,3-Dihydroxy-3-methylbutanoate + NADP+ <=> (S)-2-Acetolactate + NADPH + H+ (R04439, EC 1.1.1.86). Catalysed by ketol-acid reductoisomerase: AT984_04135.
4. (R)-2,3-Dihydroxy-3-methylbutanoate <=> 3-Methyl-2-oxobutanoic acid. (R)-2,3-Dihydroxy-3-methylbutanoate <=> 3-Methyl-2-oxobutanoic acid + H2O (R04441, EC 4.2.1.9). Catalysed by dihydroxy-acid dehydratase: AT984_06445.
5. 3-Methyl-2-oxobutanoic acid <=> L-Valine. L-Valine + 2-Oxoglutarate <=> 3-Methyl-2-oxobutanoic acid + L-Glutamate (R01214, EC 2.6.1.42). Catalysed by branched-chain amino acid aminotransferase: AT984_20005.
6. New starting compound: 2-Oxobutanoate <=> (S)-2-Aceto-2-hydroxybutanoate. Pyruvate + 2-Oxobutanoate <=> (S)-2-Aceto-2-hydroxybutanoate + CO2 (R08648, EC 2.2.1.6). Catalysed by acetolactate synthase I/II/III large subunit: AT984_04125, AT984_06570, AT984_11705; acetolactate synthase I/III small subunit: AT984_04130.
7. (S)-2-Aceto-2-hydroxybutanoate <=> (R)-3-Hydroxy-3-methyl-2-oxopentanoate (R05069, EC 1.1.1.86). Catalysed by ketol-acid reductoisomerase: AT984_04135.
8. (R)-3-Hydroxy-3-methyl-2-oxopentanoate => (R)-2,3-Dihydroxy-3-methylpentanoate. (R)-2,3-Dihydroxy-3-methylpentanoate + NADP+ <=> (R)-3-Hydroxy-3-methyl-2-oxopentanoate + NADPH + H+ (R05068, EC 1.1.1.86). Catalysed by ketol-acid reductoisomerase: AT984_04135.
9. (R)-2,3-Dihydroxy-3-methylpentanoate <=> (S)-3-Methyl-2-oxopentanoic acid. (R)-2,3-Dihydroxy-3-methylpentanoate <=> (S)-3-Methyl-2-oxopentanoic acid + H2O (R05070, EC 4.2.1.9). Catalysed by dihydroxy-acid dehydratase: AT984_06445.
10. (S)-3-Methyl-2-oxopentanoic acid <=> L-Isoleucine. L-Isoleucine + 2-Oxoglutarate <=> (S)-3-Methyl-2-oxopentanoic acid + L-Glutamate (R02199, EC 2.6.1.42). Catalysed by branched-chain amino acid aminotransferase: AT984_20005.

De novo purine biosynthesis, PRPP + glutamine => IMP (module M00048, complete in this genome)
1. 5-Phospho-alpha-D-ribose 1-diphosphate + L-Glutamine <=> 5-Phosphoribosylamine. 5-Phosphoribosylamine + Diphosphate + L-Glutamate <=> L-Glutamine + 5-Phospho-alpha-D-ribose 1-diphosphate + H2O (R01072, EC 2.4.2.14). Catalysed by amidophosphoribosyltransferase: AT984_09035.
2. 5-Phosphoribosylamine <=> 5'-Phosphoribosylglycinamide. ATP + 5-Phosphoribosylamine + Glycine <=> ADP + Orthophosphate + 5'-Phosphoribosylglycinamide (R04144, EC 6.3.4.13). Catalysed by phosphoribosylamine---glycine ligase: AT984_04930.
3. 5'-Phosphoribosylglycinamide <=> 5'-Phosphoribosyl-N-formylglycinamide. 10-Formyltetrahydrofolate + 5'-Phosphoribosylglycinamide <=> Tetrahydrofolate + 5'-Phosphoribosyl-N-formylglycinamide (R04325, EC 2.1.2.2). Catalysed by phosphoribosylglycinamide formyltransferase 1: AT984_09825.
4. 5'-Phosphoribosyl-N-formylglycinamide <=> 2-(Formamido)-N1-(5'-phosphoribosyl)acetamidine. ATP + 5'-Phosphoribosyl-N-formylglycinamide + L-Glutamine + H2O <=> ADP + Orthophosphate + 2-(Formamido)-N1-(5'-phosphoribosyl)acetamidine + L-Glutamate (R04463, EC 6.3.5.3). Catalysed by phosphoribosylformylglycinamidine synthase: AT984_09360.
5. 2-(Formamido)-N1-(5'-phosphoribosyl)acetamidine <=> Aminoimidazole ribotide. ATP + 2-(Formamido)-N1-(5'-phosphoribosyl)acetamidine <=> ADP + Orthophosphate + Aminoimidazole ribotide (R04208, EC 6.3.3.1). Catalysed by phosphoribosylformylglycinamidine cyclo-ligase: AT984_05005.
6. Aminoimidazole ribotide <=> 5-Carboxyamino-1-(5-phospho-D-ribosyl)imidazole. ATP + Aminoimidazole ribotide + HCO3- <=> ADP + Orthophosphate + 5-Carboxyamino-1-(5-phospho-D-ribosyl)imidazole (R07404, EC 6.3.4.18). Catalysed by 5-(carboxyamino)imidazole ribonucleotide synthase: AT984_00285.
7. 5-Carboxyamino-1-(5-phospho-D-ribosyl)imidazole <=> 1-(5-Phospho-D-ribosyl)-5-amino-4-imidazolecarboxylate (R07405, EC 5.4.99.18). Catalysed by 5-(carboxyamino)imidazole ribonucleotide mutase: AT984_00280.
8. 1-(5-Phospho-D-ribosyl)-5-amino-4-imidazolecarboxylate <=> 1-(5'-Phosphoribosyl)-5-amino-4-(N-succinocarboxamide)-imidazole. ATP + 1-(5-Phospho-D-ribosyl)-5-amino-4-imidazolecarboxylate + L-Aspartate <=> ADP + Orthophosphate + 1-(5'-Phosphoribosyl)-5-amino-4-(N-succinocarboxamide)-imidazole (R04591, EC 6.3.2.6). Catalysed by phosphoribosylaminoimidazole-succinocarboxamide synthase: AT984_00265.
9. 1-(5'-Phosphoribosyl)-5-amino-4-(N-succinocarboxamide)-imidazole <=> 1-(5'-Phosphoribosyl)-5-amino-4-imidazolecarboxamide. 1-(5'-Phosphoribosyl)-5-amino-4-(N-succinocarboxamide)-imidazole <=> Fumarate + 1-(5'-Phosphoribosyl)-5-amino-4-imidazolecarboxamide (R04559, EC 4.3.2.2). Catalysed by adenylosuccinate lyase: AT984_16880.
10. 1-(5'-Phosphoribosyl)-5-amino-4-imidazolecarboxamide <=> 1-(5'-Phosphoribosyl)-5-formamido-4-imidazolecarboxamide. 10-Formyltetrahydrofolate + 1-(5'-Phosphoribosyl)-5-amino-4-imidazolecarboxamide <=> Tetrahydrofolate + 1-(5'-Phosphoribosyl)-5-formamido-4-imidazolecarboxamide (R04560, EC 2.1.2.3). Catalysed by phosphoribosylaminoimidazolecarboxamide formyltransferase / IMP cyclohydrolase: purH (AT984_14080).
11. 1-(5'-Phosphoribosyl)-5-formamido-4-imidazolecarboxamide <=> IMP. IMP + H2O <=> 1-(5'-Phosphoribosyl)-5-formamido-4-imidazolecarboxamide (R01127, EC 3.5.4.10). Catalysed by phosphoribosylaminoimidazolecarboxamide formyltransferase / IMP cyclohydrolase: purH.

Histidine biosynthesis, PRPP => histidine (module M00026, complete in this genome)
1. 5-Phospho-alpha-D-ribose 1-diphosphate <=> 1-(5-Phospho-D-ribosyl)-ATP. 1-(5-Phospho-D-ribosyl)-ATP + Diphosphate <=> ATP + 5-Phospho-alpha-D-ribose 1-diphosphate (R01071, EC 2.4.2.17). Catalysed by ATP phosphoribosyltransferase: hisG (AT984_01500); ATP phosphoribosyltransferase regulatory subunit: hisZ (AT984_12525).
2. 1-(5-Phospho-D-ribosyl)-ATP <=> Phosphoribosyl-AMP. 1-(5-Phospho-D-ribosyl)-ATP + H2O <=> Phosphoribosyl-AMP + Diphosphate (R04035, EC 3.6.1.31). Catalysed by phosphoribosyl-ATP pyrophosphohydrolase: AT984_13880.
3. Phosphoribosyl-AMP <=> 5-(5-Phospho-D-ribosylaminoformimino)-1-(5-phosphoribosyl)-imidazole-4-carboxamide. Phosphoribosyl-AMP + H2O <=> 5-(5-Phospho-D-ribosylaminoformimino)-1-(5-phosphoribosyl)-imidazole-4-carboxamide (R04037, EC 3.5.4.19). Catalysed by phosphoribosyl-AMP cyclohydrolase: hisI (AT984_13885).
4. 5-(5-Phospho-D-ribosylaminoformimino)-1-(5-phosphoribosyl)-imidazole-4-carboxamide <=> N-(5'-Phospho-D-1'-ribulosylformimino)-5-amino-1-(5''-phospho-D-ribosyl)-4-imidazolecarboxamide (R04640, EC 5.3.1.16). Catalysed by phosphoribosylformimino-5-aminoimidazole carboxamide ribotide isomerase: AT984_01540.
5. N-(5'-Phospho-D-1'-ribulosylformimino)-5-amino-1-(5''-phospho-D-ribosyl)-4-imidazolecarboxamide <=> D-erythro-1-(Imidazol-4-yl)glycerol 3-phosphate. N-(5'-Phospho-D-1'-ribulosylformimino)-5-amino-1-(5''-phospho-D-ribosyl)-4-imidazolecarboxamide + L-Glutamine <=> D-erythro-1-(Imidazol-4-yl)glycerol 3-phosphate + 1-(5'-Phosphoribosyl)-5-amino-4-imidazolecarboxamide + L-Glutamate (R04558, EC 4.3.2.10). Catalysed by imidazole glycerol-phosphate synthase subunit HisF: AT984_01545, AT984_02145; imidazole glycerol-phosphate synthase subunit HisH: hisH (AT984_01535), AT984_02150.
6. D-erythro-1-(Imidazol-4-yl)glycerol 3-phosphate <=> 3-(Imidazol-4-yl)-2-oxopropyl phosphate. D-erythro-1-(Imidazol-4-yl)glycerol 3-phosphate <=> 3-(Imidazol-4-yl)-2-oxopropyl phosphate + H2O (R03457, EC 4.2.1.19). Catalysed by imidazoleglycerol-phosphate dehydratase: AT984_01530.
7. 3-(Imidazol-4-yl)-2-oxopropyl phosphate <=> L-Histidinol phosphate. L-Histidinol phosphate + 2-Oxoglutarate <=> 3-(Imidazol-4-yl)-2-oxopropyl phosphate + L-Glutamate (R03243, EC 2.6.1.9). Catalysed by histidinol-phosphate aminotransferase: AT984_01525, AT984_01590.
8. L-Histidinol phosphate <=> L-Histidinol. L-Histidinol phosphate + H2O <=> L-Histidinol + Orthophosphate (R03013, EC 3.1.3.15). Catalysed by histidinol-phosphatase: AT984_10230.
